One subsystem of YL45 (AGStecher/OMM12-Resource), a genome-scale metabolic model of Turicimonas muris: 3 reactions and 1 gene.

- 2-Oxoglutarate + L-Leucine <=> L-Glutamate + 4MOP in the cytosol. L-Leucine:2-oxoglutarate aminotransferase (EC 2.6.1.42), encoded by QQQ97369_1. KEGG R01090; MetaNetX MNXR96229.
- 2-Oxoglutarate + L-Valine <=> L-Glutamate + 3-Methyl-2-oxobutanoate in the cytosol. L-Valine:2-oxoglutarate aminotransferase (EC 2.6.1.42), encoded by QQQ97369_1. KEGG R01214; MetaNetX MNXR96230.
- 2-Oxoglutarate + L-Isoleucine <=> L-Glutamate + 3MOP in the cytosol. L-Isoleucine:2-oxoglutarate aminotransferase (EC 2.6.1.42), encoded by QQQ97369_1. KEGG R02199; MetaNetX MNXR96228.

Subsystem: L-leucine degradation IV (Stickland reaction)